Squalene and cholesterol synthesis in Bacillus cereus VD196
Subsystem of AGORA2 Bacillus cereus VD196, a genome-scale metabolic model of Bacillus cereus VD196, version 2.01. It holds 4 reactions and 8 genes.

1. Diphosphomevalonate Decarboxylase, Cytosol
   (R)-5-Diphosphomevalonate + ATP -> ADP + Carbon dioxide + Isopentenyl diphosphate + hydrogenphosphate  (cytosol)
   Genes: WP_013141801.1
   MetaNetX MNXR68753

2. Isopentenyl-Diphosphate D-Isomerase, EC 5.3.3.2
   Isopentenyl diphosphate <-> Dimethylallyl diphosphate  (cytosol)
   Genes: IKE_RS02400
   Rhea 23287; KEGG R01123; MetaNetX MNXR100796

3. (2E,6E)-farnesyl-diphosphate diphosphate-lyase(alpha-farnesene-forming)
   Farnesyl diphosphate <-> alpha-Farnesene + Diphosphate  (cytosol)
   Genes: WP_001269384.1 or IKE_RS09610 or IKE_RS02485 or WP_016124737.1

4. Mevalonate Kinase (ATP) Cytosol
   ATP + (R)-mevalonate -> (R)-5-phosphonatomevalonate(3-) + ADP + proton  (cytosol)
   Genes: WP_016125489.1 or IKE_RS18940
   MetaNetX MNXR3507